Cardiolipin Biosynthesis CL(18:1(11Z)/20:4(5Z,8Z,11Z,14Z)/18:1(9Z)/18:1(11Z)) (SMP0094192, PW095213)

Organism: Rattus norvegicus
Category: Metabolic

Description:
Cardiolipin (CL) is an important component of the inner mitochondrial membrane where it constitutes about 20% of the total lipid composition. It is essential for the optimal function of numerous enzymes that are involved in mitochondrial energy metabolism (Wikipedia). Cardiolipin biosynthesis occurs mainly in the mitochondria, but there also exists an alternative synthesis route for CDP-diacylglycerol that takes place in the endoplasmic reticulum. This second route may supplement this pathway. All membrane-localized enzymes are coloured dark green in the image. First, dihydroxyacetone phosphate (or glycerone phosphate) from glycolysis is used by the cytosolic enzyme glycerol-3-phosphate dehydrogenase [NAD(+)] to synthesize sn-glycerol 3-phosphate. Second, the mitochondrial outer membrane enzyme glycerol-3-phosphate acyltransferase esterifies an acyl-group to the sn-1 position of sn-glycerol 3-phosphate to form 1-acyl-sn-glycerol 3-phosphate (lysophosphatidic acid or LPA). Third, the enzyme 1-acyl-sn-glycerol-3-phosphate acyltransferase converts LPA into phosphatidic acid (PA or 1,2-diacyl-sn-glycerol 3-phosphate) by esterifying an acyl-group to the sn-2 position of the glycerol backbone. PA is then transferred to the inner mitochondrial membrane to continue cardiolipin synthesis. Fourth, magnesium-dependent phosphatidate cytidylyltransferase catalyzes the conversion of PA into CDP-diacylglycerol. Fifth, CDP-diacylglycerol--glycerol-3-phosphate 3-phosphatidyltransferase synthesizes phosphatidylglycerophosphate (PGP). Sixth, phosphatidylglycerophosphatase and protein-tyrosine phosphatase dephosphorylates PGP to form phosphatidylglycerol (PG). Last, cardiolipin synthase catalyzes the synthesis of cardiolipin by transferring a phosphatidyl group from a second CDP-diacylglycerol to PG. It requires a divalent metal cation cofactor.

Reactions and transport:
1. NADH + Dihydroxyacetone phosphate + Hydrogen Ion => NAD + Glycerol 3-phosphate; catalysed by Glycerol-3-phosphate dehydrogenase [NAD(+)], cytoplasmic (Gpd1l)
2. Glycerol 3-phosphate + cis-Vaccenoyl-CoA => Coenzyme A + LPA(18:1(11Z)/0:0); catalysed by Glycerol-3-phosphate acyltransferase 2, mitochondrial (Gpat2)
3. Arachidonyl-CoA + LPA(18:1(11Z)/0:0) => Coenzyme A + PA(18:1(11Z)/20:4(5Z,8Z,11Z,14Z)); catalysed by 1-acylglycerol-3-phosphate O-acyltransferase 1
4. Transport: PA(18:1(11Z)/20:4(5Z,8Z,11Z,14Z)) [Mitochondrial Outer Membrane] => PA(18:1(11Z)/20:4(5Z,8Z,11Z,14Z)) [Mitochondrial Inner Membrane]
5. Cytidine triphosphate + PA(18:1(11Z)/20:4(5Z,8Z,11Z,14Z)) => CDP-DG(18:1(11Z)/20:4(5Z,8Z,11Z,14Z)) + Pyrophosphate; catalysed by Phosphatidate cytidylyltransferase (Cds2); EC 2.7.7.41
6. CDP-DG(18:1(11Z)/20:4(5Z,8Z,11Z,14Z)) + Glycerol 3-phosphate => Cytidine monophosphate + PGP(18:1(11Z)/20:4(5Z,8Z,11Z,14Z)); catalysed by CDP-diacylglycerol--glycerol-3-phosphate 3-phosphatidyltransferase (Pgs1); EC 2.7.8.5
7. Water + PGP(18:1(11Z)/20:4(5Z,8Z,11Z,14Z)) => PG(18:1(11Z)/20:4(5Z,8Z,11Z,14Z)) + Phosphate; catalysed by Phosphatidylglycerophosphatase and protein-tyrosine phosphatase 1 (Ptpmt1)
8. CDP-DG(18:1(9Z)/18:1(11Z)) + PG(18:1(11Z)/20:4(5Z,8Z,11Z,14Z)) => Cytidine monophosphate + CL(18:1(11Z)/20:4(5Z,8Z,11Z,14Z)/18:1(9Z)/18:1(11Z)); catalysed by Cardiolipin synthase (CMP-forming) (Crls1)

Linked pathways:
Glycolysis via Dihydroxyacetone phosphate

Proteins:
Phosphatidate cytidylyltransferase (Cds2, G3V8W2); Phosphatidylglycerophosphatase and protein-tyrosine phosphatase 1 (Ptpmt1, G3V7B6); CDP-diacylglycerol--glycerol-3-phosphate 3-phosphatidyltransferase (Pgs1, D4A5W8); Cardiolipin synthase (CMP-forming) (Crls1, Q5U2V5); Glycerol-3-phosphate dehydrogenase [NAD(+)] (Gpd1l, D3ZAP9); Glycerol-3-phosphate acyltransferase 2, mitochondrial (Gpat2, D3ZI76); 1-acylglycerol-3-phosphate O-acyltransferase 1

Metabolites:
Arachidonyl-CoA; CDP-DG(18:1(11Z)/20:4(5Z,8Z,11Z,14Z)); CDP-DG(18:1(9Z)/18:1(11Z)); CL(18:1(11Z)/20:4(5Z,8Z,11Z,14Z)/18:1(9Z)/18:1(11Z)); Coenzyme A; Cytidine monophosphate; Cytidine triphosphate; Dihydroxyacetone phosphate; Glycerol 3-phosphate; Hydrogen Ion; LPA(18:1(11Z)/0:0); NAD; NADH; PA(18:1(11Z)/20:4(5Z,8Z,11Z,14Z)); PG(18:1(11Z)/20:4(5Z,8Z,11Z,14Z)); PGP(18:1(11Z)/20:4(5Z,8Z,11Z,14Z)); Phosphate; Pyrophosphate; Water; cis-Vaccenoyl-CoA